KBase model GCF_000307105.1, a genome-scale metabolic model of Desulfobacula toluolica Tol2: subsystems with one or two reactions
The model file names no subsystems; reactions are grouped by the subsystem or pathway that their identifiers have in BiGG, VMH, KEGG or MetaCyc, so a group may be only a fragment of its pathway.

Biosynthesis of siderophore group nonribosomal peptides
1. Isochorismate pyruvate-hydrolase (rxn02177_c0), EC 3.3.2.1
   H2O + Isochorismate -> Pyruvate + 2,3-Dihydroxy-2,3-dihydrobenzoate  (cytosol)
   Genes: TOL2_RS12665
2. isochorismate pyruvate-lyase (salicylate-forming) (rxn04454_c0), EC 4.2.99.21
   Isochorismate -> Pyruvate + SALC  (cytosol)
   Genes: TOL2_RS10675

Benzoate degradation
1. (S)-3-Hydroxybutanoyl-CoA:NADP+ oxidoreductase (rxn01452_c0), EC 1.1.1.157
   NADP + (S)-3-Hydroxybutyryl-CoA <-> NADPH + H+ + Acetoacetyl-CoA  (cytosol)
   Genes: TOL2_RS03700
2. 4-Carboxymuconolactone carboxy-lyase (rxn02483_c0), EC 4.1.1.44
   H+ + 4-Carboxymuconolactone -> CO2 + 3-oxoadipate-enol-lactone  (cytosol)
   Genes: TOL2_RS20370

glycerol-3-phosphate to cytochrome bo oxidase electron transfer
1. sn-glycerol 3-phosphate:ubiquinone-8 oxidoreductase (rxn08556_c0), EC 1.1.5.3, 1.1.99.5
   Glycerol-3-phosphate + Ubiquinone-8 -> Glycerone-phosphate + Ubiquinol-8  (cytosol)
   Genes: TOL2_RS01640
2. anaerobic glycerol-3-phosphate dehydrogenase (rxn08558_c0), EC 1.1.5.3, 1.1.99.5
   Glycerol-3-phosphate + 2-Demethylmenaquinone 8 -> Glycerone-phosphate + 2-Demethylmenaquinol 8  (cytosol)
   Genes: TOL2_RS01640

superpathway of (Kdo)2-lipid A biosynthesis
1. D-arabinose-5-phosphate aldose-ketose-isomerase (rxn01117_c0), EC 5.3.1.13
   D-Arabinose5-phosphate <-> D-Ribulose5-phosphate  (cytosol)
   Genes: TOL2_RS12960

(aminomethyl)phosphonate degradation
1. diphosphate phosphohydrolase (rxn00001_c0), EC 3.6.1.1
   H2O + PPi -> 2 Phosphate + H+  (cytosol)
   Genes: TOL2_RS06490

Cysteine Metabolism
1. O3-acetyl-L-serine:thiosulfate 2-amino-2-carboxyethyltransferase (reducing, L-cysteine-forming) (rxn05733_c0), EC 2.5.1.47, 2.5.1.49
   H2S2O3 + O-Acetyl-L-serine + trdrd -> Acetate + H+ + Sulfite + L-Cysteine + trdox  (cytosol)
   Genes: TOL2_RS01480 and TOL2_RS07170

Nitrogen metabolism
1. ammonium-hydroxide:NADP+ oxidoreductase (rxn00568_c0), EC 1.6.6.-, 1.7.1.15, 1.7.1.4
   3 NADH + 5 H+ + Nitrite -> 2 H2O + 3 NAD + NH3  (cytosol)
   Genes: TOL2_RS15835 and TOL2_RS22065
2. Nitrite reductase (NAD(P)H) (rxn00569_c0), EC 1.7.1.4
   3 NADPH + 5 H+ + Nitrite -> 2 H2O + 3 NADP + NH3  (cytosol)
   Genes: TOL2_RS15835 and TOL2_RS22065

Transport, Vacuolar
1. H2Ot5 (rxn05319_c0)
   H2O [cytosol] -> H2O [extracellular space]

Inositol phosphate metabolism
1. 1D-myo-Inositol 1-phosphate phosphohydrolase (rxn00881_c0), EC 3.1.3.25
   H2O + Inositol 1-phosphate -> Phosphate + L-Inositol  (cytosol)
   Genes: TOL2_RS15550
2. 1D-myo-Inositol 4-phosphate phosphohydrolase (rxn00882_c0), EC 3.1.3.25
   H2O + Inositol 4-phosphate -> Phosphate + L-Inositol  (cytosol)
   Genes: TOL2_RS15550

Purine and Pyrimidine Biosynthesis
1. dihydroorotic acid (menaquinone-8) (rxn08336_c0), EC 1.3.3.1
   S-Dihydroorotate + Menaquinone 8 -> Orotate + Menaquinol 8  (cytosol)
   Genes: TOL2_RS19630 and TOL2_RS01630 and TOL2_RS01635

Teichoic acid biosynthesis
1. trans-hexaprenyltranstransferase (rxn03891_c0), EC 2.5.1.-, 2.5.1.30
   Isopentenyldiphosphate + all-trans-Hexaprenyl diphosphate -> PPi + H+ + all-trans-Heptaprenyl diphosphate  (cytosol)
   Genes: TOL2_RS22835

superpathway of phospholipid biosynthesis I (bacteria)
1. acyl-CoA:sn-glycerol-3-phosphate 1-O-acyltransferase (rxn10204_c0), EC 2.3.1.15
   Glycerol-3-phosphate + strcoa -> CoA + 1-octadecanoyl-sn-glycerol 3-phosphate  (cytosol)
   Genes: TOL2_RS16820

Carbon fixation in photosynthetic organisms
1. Sedoheptulose 1,7-bisphosphate D-glyceraldehyde-3-phosphate-lyase (rxn01334_c0), EC 4.1.2.-, 4.1.2.13
   Sedoheptulose 1,7-bisphosphate <-> Glycerone-phosphate + D-Erythrose4-phosphate  (cytosol)
   Genes: TOL2_RS13300
2. D-Fructose 6-phosphate:D-glyceraldehyde-3-phosphate glycolaldehyde transferase (rxn00785_c0), EC 2.2.1.1
   D-fructose-6-phosphate + Glyceraldehyde3-phosphate <-> D-Xylulose5-phosphate + D-Erythrose4-phosphate  (cytosol)
   Genes: TOL2_RS22815 or TOL2_RS18775

Peptidoglycan Metabolism
1. Undecaprenyl-diphospho-N-acetylmuramoyl-(N-acetylglucosamine)- (rxn03406_c0), EC 6.3.1.2
   ATP + NH3 + Undecaprenyl-diphospho-N-acetylmuramoyl-(N-acetylglucosamine)-L-alanyl-D-glutamyl-L-lysyl-D-alanyl-D-alanine -> ADP + Phosphate + H+ + Undecaprenyl-diphospho-N-acetylmuramoyl-(N-acetylglucosamine)-L-alanyl-D-glutaminyl-L-lysyl-D-alanyl-D-alanine  (cytosol)
   Genes: TOL2_RS08470 and TOL2_RS22690

Aminobenzoate degradation
1. Acylamide aminohydrolase (rxn03869_c0), EC 3.5.1.4
   H2O + Benzamide -> NH3 + Benzoate  (cytosol)
   Genes: TOL2_RS09795
2. 4-Nitrophenyl phosphate phosphohydrolase (rxn02166_c0), EC 3.1.3.1, 3.1.3.2, 3.1.3.41
   H2O + 4-Nitrophenyl phosphate -> Phosphate + PNP  (cytosol)
   Genes: TOL2_RS14235 and TOL2_RS14225

Pentose and glucuronate interconversions
1. UTP:alpha-D-glucose-1-phosphate uridylyltransferase (rxn00213_c0), EC 2.7.7.9
   UTP + Glucose-1-phosphate <-> PPi + UDP-glucose  (cytosol)
   Genes: TOL2_RS03025

Naphthalene degradation
1. rxn04712 (rxn04712_c0), EC 4.1.99.-
   Fumarate + 2-Methylnaphthalene -> Naphthyl-2-methyl-succinic acid  (cytosol)
   Genes: TOL2_RS10675

superpathway of chorismate metabolism
1. GTP 7,8-8,9-dihydrolase (rxn00299_c0), EC 3.5.4.16
   H2O + GTP -> Formate + H+ + 7,8-Dihydroneopterin 3'-triphosphate  (cytosol)
   Genes: TOL2_RS07400
2. 1,4-dihydroxy-2-naphthoate octaprenyltransferase (rxn08333_c0), EC 2.5.1.74
   1-4-Dihydroxy-2-naphthoate + Farnesylfarnesylgeraniol -> CO2 + PPi + 2-Demethylmenaquinol 8  (cytosol)

Tyrosine metabolism
1. 3-Hydroxyphenylacetate,NADH:oxygen oxidoreductase (3-hydroxylating) (rxn02363_c0), EC 1.14.13.3, 1.14.14.9
   NADH + O2 + H+ + 3-Hydroxyphenylacetate -> H2O + NAD + Homoprotocatechuate  (cytosol)
   Genes: TOL2_RS15245
2. 4-hydroxyphenylacetate,NADH:oxygen oxidoreductase (3-hydroxylating) (rxn01945_c0), EC 1.14.13.3, 1.14.14.9
   NADH + O2 + H+ + 4-Hydroxyphenylacetate -> H2O + NAD + Homoprotocatechuate  (cytosol)
   Genes: TOL2_RS15245

Methane metabolism
1. D-fructose-1,6-bisphosphate D-glyceraldehyde-3-phosphate-lyase (glycerone-phosphate-forming) (rxn00786_c0), EC 4.1.2.13
   D-fructose-1,6-bisphosphate <-> Glycerone-phosphate + Glyceraldehyde3-phosphate  (cytosol)
   Genes: TOL2_RS13300
2. Coenzyme B:coenzyme M:methanophenazine oxidoreductase (rxn03126_c0), EC 1.8.98.1
   H+ + CoM-S-S-CoB + Dihydromethanophenazine -> CoM + HTP + Methanophenazine  (cytosol)
   Genes: (TOL2_RS09595 and TOL2_RS06250) or TOL2_RS09590 or (TOL2_RS06280 and TOL2_RS02075 and TOL2_RS02080 and TOL2_RS15435 and TOL2_RS02470 and TOL2_RS09570 and TOL2_RS23070 and TOL2_RS06270 and TOL2_RS06275 and TOL2_RS23075)

Galactose metabolism
1. UDPglucose 4-epimerase (rxn00214_c0), EC 5.1.3.2
   UDP-glucose <-> UDP-galactose  (cytosol)
   Genes: TOL2_RS20975 and TOL2_RS06655 and TOL2_RS04460 and TOL2_RS18785
2. UDP-D-galactopyranose furanomutase (rxn00358_c0), EC 5.4.99.9
   UDP-galactose <-> UDP-D-galacto-1,4-furanose  (cytosol)
   Genes: TOL2_RS11520

Citric Acid Cycle
1. fumarate reductase (rxn08527_c0), EC 1.3.99.1
   Fumarate + Menaquinol 8 <-> Succinate + Menaquinone 8  (cytosol)
   Genes: (TOL2_RS00925 and TOL2_RS02800) or (TOL2_RS00925 and TOL2_RS00930 and TOL2_RS02800 and TOL2_RS02805)
2. fumarate reductase (rxn08528_c0), EC 1.3.99.1
   Fumarate + 2-Demethylmenaquinol 8 <-> Succinate + 2-Demethylmenaquinone 8  (cytosol)
   Genes: (TOL2_RS00925 and TOL2_RS02800) or (TOL2_RS00925 and TOL2_RS00930 and TOL2_RS02800 and TOL2_RS02805)

Oxidoreduction of electron transfer metabolites
1. NADH dehydrogenase (ubiquinone-8 & 3.5 protons) (rxn10122_c0), EC 1.6.5.3
   NADH [cytosol] + 4.5 H+ [cytosol] + Ubiquinone-8 [cytosol] <-> NAD [cytosol] + 3.5 H+ [extracellular space] + Ubiquinol-8 [cytosol]
   Genes: TOL2_RS23060 and TOL2_RS12800 and TOL2_RS02065 and TOL2_RS21950 and TOL2_RS02060 and TOL2_RS02055 and TOL2_RS12790 and TOL2_RS23050 and TOL2_RS23055

rubber biosynthesis
1. Farnesyl diphosphate:Isopentenyl diphosphate farnesyl cistransferase (rxn03843_c0), EC 2.5.1.-
   Isopentenyldiphosphate + Farnesyldiphosphate -> PPi + H+ + trans,trans,cis-Geranylgeranyl diphosphate  (cytosol)
   Genes: TOL2_RS08805

Lipid A-core biosynthesis (E. coli K-12)
1. heptosyltransferase I (LPS core synthesis) (rxn08710_c0), EC 2.4.-.-
   3 H+ + kdo2-lipid a + ADP-L-glycero-D-manno-heptose -> ADP + heptosyl-kdo2-lipidA  (cytosol)
2. heptosyltransferase II (LPS core synthesis) (rxn08711_c0), EC 2.-.-.-
   ADP-L-glycero-D-manno-heptose + heptosyl-kdo2-lipidA <-> ADP + heptosyl-heptosyl-kdo2-lipidA  (cytosol)
   Genes: TOL2_RS06715 and TOL2_RS11505 and TOL2_RS06710

Glutathione metabolism
1. L-cysteinylglycine dipeptidase (rxn00650_c0), EC 3.4.11.1, 3.4.11.2, 3.4.11.23
   H2O + Cys-Gly <-> Glycine + L-Cysteine  (cytosol)
   Genes: TOL2_RS07985 or TOL2_RS12545 or TOL2_RS05365 or TOL2_RS05365
2. glutathione gamma-glutamylaminopeptidase (rxn00350_c0), EC 2.3.2.2, 3.4.19.13
   L-Glutamate + Cys-Gly -> H2O + GSH  (cytosol)

ATP biosynthesis
1. F(1)-ATPase (rxn10042_c0), EC 3.6.3.14, 7.1.2.2
   ADP [cytosol] + Phosphate [cytosol] + 4 H+ [extracellular space] <-> H2O [cytosol] + ATP [cytosol] + 3 H+ [cytosol]
   Genes: TOL2_RS10575 and TOL2_RS10570 and TOL2_RS10560 and TOL2_RS10580 and TOL2_RS10565

adenosylcobalamin biosynthesis II (aerobic)
1. S-adenosyl-L-methionine:uroporphyrinogen-III C-methyltransferase (rxn05005_c0), EC 2.1.1.107
   S-Adenosyl-L-methionine + UroporphyrinogenIII <-> S-Adenosyl-homocysteine + H+ + Precorrin 1  (cytosol)
   Genes: TOL2_RS05810
2. S-adenosyl-L-methionine:precorrin-1 C-methyltransferase (rxn05006_c0), EC 2.1.1.107
   S-Adenosyl-L-methionine + Precorrin 1 <-> S-Adenosyl-homocysteine + Precorrin 2  (cytosol)
   Genes: TOL2_RS05810

D-Alanine metabolism
1. alanine racemase (rxn00283_c0), EC 5.1.1.1
   L-Alanine <-> D-Alanine  (cytosol)
   Genes: TOL2_RS23190
2. D-AlanineD-Alanine ligase (ADP-forming) (rxn00851_c0), EC 6.3.2.4
   ATP + 2 D-Alanine -> ADP + Phosphate + H+ + Ala-Ala  (cytosol)

Butanoate metabolism
1. Acetoacetate:CoA ligase (AMP-forming) (rxn00988_c0), EC 6.2.1.16
   ATP + CoA + Acetoacetate -> PPi + AMP + H+ + Acetoacetyl-CoA  (cytosol)
   Genes: TOL2_RS03675 or (TOL2_RS14420 and TOL2_RS12460 and TOL2_RS20295 and TOL2_RS21685 and TOL2_RS03750 and TOL2_RS20495 and TOL2_RS08165 and TOL2_RS01930 and TOL2_RS14720 and TOL2_RS09760 and TOL2_RS08600 and TOL2_RS03740 and TOL2_RS14520 and TOL2_RS19770 and TOL2_RS02775 and TOL2_RS14820 and TOL2_RS00935 and TOL2_RS14610 and TOL2_RS19570)

aerobic respiration I (cytochrome c)
1. dihydronicotinamide adenine dinucleotide-coenzyme Q reductase (rxn08975_c0), EC 1.6.5.2, 1.6.5.3, 1.6.5.9
   NADH + H+ + Ubiquinone-8 -> NAD + Ubiquinol-8  (cytosol)
   Genes: TOL2_RS04845
2. fumarate reductase complex (i.e. FRD, involved in anaerobic respiration, repressed in aerobic respiration) (rxn09272_c0), EC 1.3.5.1, 1.3.99.1
   Succinate + Ubiquinone-8 <-> Fumarate + Ubiquinol-8  (cytosol)
   Genes: (TOL2_RS00925 and TOL2_RS02800) or (TOL2_RS00925 and TOL2_RS00930 and TOL2_RS02800 and TOL2_RS02805)

ophiobolin F biosynthesis
1. geranylgeranyl-diphosphate:isopentenyl-diphosphate transtransferase (rxn05287_c0), EC 2.5.1.81
   Isopentenyldiphosphate + Geranylgeranyl diphosphate -> PPi + H+ + pendp  (cytosol)
   Genes: TOL2_RS22835

enterobacterial common antigen biosynthesis
1. UDP-N-acetyl-D-glucosamine:undecaprenyl-phosphate N-acetyl-D-glucosamine phosphotransferase (rxn08040_c0), EC 2.7.8.33
   UDP-N-acetylglucosamine + Undecaprenylphosphate <-> UMP + Undecaprenyl diphospho N-acetyl-glucosamine  (cytosol)
   Genes: TOL2_RS04215

Quinone Biosynthesis
1. PPTT (rxn03892_c0), EC 2.5.1.-, 2.5.1.33
   Isopentenyldiphosphate + pendp -> PPi + H+ + all-trans-Hexaprenyl diphosphate  (cytosol)
   Genes: TOL2_RS22835

Selenocompound metabolism
1. ATP:selenide, water phosphotransferase (rxn02569_c0), EC 2.7.9.3
   H2O + ATP + Selenide <-> Phosphate + AMP + 2 H+ + Selenophosphate  (cytosol)
   Genes: TOL2_RS09810 and TOL2_RS01405

long-chain fatty acid activation
1. acyl-coenzyme A ligase (rxn09449_c0), EC 6.2.1.3
   ATP + CoA + ocdca -> PPi + AMP + H+ + strcoa  (cytosol)
   Genes: TOL2_RS14420 and TOL2_RS12460 and TOL2_RS20295 and TOL2_RS21685 and TOL2_RS03750 and TOL2_RS20495 and TOL2_RS08165 and TOL2_RS01930 and TOL2_RS14720 and TOL2_RS09760 and TOL2_RS03740 and TOL2_RS08600 and TOL2_RS14520 and TOL2_RS19770 and TOL2_RS02775 and TOL2_RS14820 and TOL2_RS00935 and TOL2_RS14610 and TOL2_RS19570
2. acyl-coenzyme A ligase (rxn05736_c0), EC 6.2.1.3
   ATP + CoA + Myristic acid -> PPi + AMP + H+ + Myristoyl-CoA  (cytosol)
   Genes: TOL2_RS14420 and TOL2_RS12460 and TOL2_RS20295 and TOL2_RS21685 and TOL2_RS03750 and TOL2_RS20495 and TOL2_RS14720 and TOL2_RS01930 and TOL2_RS08165 and TOL2_RS09760 and TOL2_RS03740 and TOL2_RS08600 and TOL2_RS14520 and TOL2_RS19770 and TOL2_RS02775 and TOL2_RS14820 and TOL2_RS00935 and TOL2_RS14610 and TOL2_RS19570

Synthesis and degradation of ketone bodies
1. (S)-3-hydroxy-3-methylglutaryl-CoA acetoacetate-lyase (acetyl-CoA-forming) (rxn00991_c0), EC 4.1.3.4
   HMG-CoA <-> Acetyl-CoA + Acetoacetate  (cytosol)
   Genes: TOL2_RS14060 and TOL2_RS03660

Valine, leucine, and isoleucine metabolism
1. 3-Hydroxy-2-methylpropanoate:NAD+ oxidoreductase (rxn01480_c0), EC 1.1.1.31
   NAD + 3-Hydroxyisobutyrate <-> NADH + H+ + 3-Oxo-2-methylpropanoate  (cytosol)
   Genes: TOL2_RS00960
2. 3-isopropylmalate dehydrogenase (rxn13022_c0)
   NAD + 2-Isopropylmalate -> NADH + CO2 + 4MOP  (cytosol)

Central Metabolism
1. 2-oxoglutarate synthase (rev) (rxn05939_c0), EC 1.2.7.3
   CO2 + H+ + Succinyl-CoA + Reducedferredoxin <-> CoA + 2-Oxoglutarate + Oxidizedferredoxin  (cytosol)
   Genes: (TOL2_RS03885 and TOL2_RS15830 and TOL2_RS07070 and TOL2_RS16760) or (TOL2_RS03875 and TOL2_RS16770) or (TOL2_RS03880 and TOL2_RS15825 and TOL2_RS16765 and TOL2_RS07065) or TOL2_RS03890

Carbon fixation pathways in prokaryotes
1. Succinate:(acceptor) oxidoreductase (rxn00288_c0), EC 1.3.99.1
   Fumarate + FADH2 -> FAD + Succinate + H+  (cytosol)
   Genes: TOL2_RS00925 and TOL2_RS00930 and TOL2_RS02800 and TOL2_RS02805

Glycerolipid metabolism
1. Glycerol:NAD+ oxidoreductase (rxn00763_c0), EC 1.1.1.-, 1.1.1.1, 1.1.1.21
   NAD + Glycerol <-> NADH + H+ + D-Glyceraldehyde  (cytosol)
   Genes: TOL2_RS22325 and TOL2_RS15075 and TOL2_RS06750 and TOL2_RS15055 and TOL2_RS19835 and TOL2_RS03600 and TOL2_RS02115

Channel-type facilitator
1. potassium transport out via proton antiport (rxn05596_c0), EC 2.A.37.-.-
   H+ [extracellular space] + K+ [cytosol] <-> H+ [cytosol] + K+ [extracellular space]
   Genes: TOL2_RS12755 or (TOL2_RS12750 and TOL2_RS20065)

Styrene degradation
1. AMID5 (rxn03839_c0), EC 3.5.1.4
   H2O + Acrylamide -> NH3 + Acrylate  (cytosol)
   Genes: TOL2_RS09795

Nucleotide Metabolism
1. adenylate kinase (Inorganic triphosphate) (rxn10052_c0)
   AMP + Triphosphate <-> ADP + PPi  (cytosol)
   Genes: TOL2_RS09695

superpathway of histidine, purine, and pyrimidine biosynthesis
1. (S)-dihydroorotate:quinone oxidoreductase (rxn08335_c0), EC 1.3.3.1, 1.3.5.2
   S-Dihydroorotate + Ubiquinone-8 -> Orotate + Ubiquinol-8  (cytosol)
   Genes: TOL2_RS19630 and TOL2_RS01630 and TOL2_RS01635

Transport, Outer Membrane Porin
1. Potassium uptake (rxn05206_c0), EC 1.A.1.-.-
   K+ [extracellular space] <-> K+ [cytosol]
   Genes: TOL2_RS23665

Tryptophan metabolism
1. Indole-3-acetamide amidohydrolase (rxn02222_c0), EC 3.5.1.4
   H2O + Indole-3-acetamide -> NH3 + Indoleacetate  (cytosol)
   Genes: TOL2_RS09795

Fatty acid activation
1. fatty-acid--CoA ligase (octadecenoate) (rxn09448_c0)
   ATP + CoA + octadecenoate -> PPi + AMP + Octadecenoyl-CoA  (cytosol)
   Genes: TOL2_RS14420 and TOL2_RS12460 and TOL2_RS20295 and TOL2_RS21685 and TOL2_RS03750 and TOL2_RS20495 and TOL2_RS14720 and TOL2_RS01930 and TOL2_RS08165 and TOL2_RS09760 and TOL2_RS08600 and TOL2_RS03740 and TOL2_RS14520 and TOL2_RS19770 and TOL2_RS02775 and TOL2_RS14820 and TOL2_RS00935 and TOL2_RS14610 and TOL2_RS19570

L-lysine biosynthesis I
1. L-Aspartate-4-semialdehyde hydro-lyase (adding pyruvate and cyclizing) (rxn01644_c0), EC 4.2.1.52
   Pyruvate + L-Aspartate4-semialdehyde -> 2 H2O + H+ + Dihydrodipicolinate  (cytosol)

Fatty acid synthesis
1. b-ketoacyl synthetase (n-C16:1) (rxn10036_c0)
   6 H2O + 13 NADP + 8 CoA + 7 CO2 + hexadecenoate -> 13 NADPH + Acetyl-CoA + 19 H+ + 7 Malonyl-CoA  (cytosol)